S-Adenosyl-L-Methionine Biosynthesis (SMP0441053)

Organism: Halococcus morrhuae DSM 1307
Category: Metabolite Pathway / Metabolic
Propagated by homology from SMP0000857

Description
S-adenosyl-L-methionine biosynthesis(SAM) is synthesized in the cytosol of the cell from L-methionine and ATP. This reaction is catalyzed by methionine adenosyltransferase. L methione is taken up from the environment through a complex reaction coupled transport and then proceeds too synthesize the s adenosylmethionine through a adenosylmethionine synthase. S-adenosylmethionine then interacts with a hydrogen ion through an adenosylmethionine decarboxylase resulting in a carbon dioxide and a S-adenosyl 3-methioninamine. This compound interacts with a putrescine through a spermidine synthase resulting in a spermidine, a hydrogen ion and a S-methyl-5'-thioadenosine. The latter compound is degraded by interacting with a water molecule through a 5' methylthioadenosine nucleosidase resulting in an adenine and a S-methylthioribose which is then release into the environment